GCF_017165195.1 (allons42/eBiota): Tyrosine metabolism
Organism: an organism or community that the file does not name
6 reactions and 9 genes.
The model file names no subsystems; reactions are grouped by the subsystem or pathway that their identifiers have in BiGG, VMH, KEGG or MetaCyc, so a group may be only a fragment of its pathway.

- 3-(4-Hydroxyphenyl)pyruvate + O2 → CO2 + Homogentisate in the cytosol. 4 Hydroxyphenylpyruvateoxygen oxidoreductase (EC 1.13.11.27), encoded by WP_006401307.1.
- O2 + Homogentisate → H+ + 4 Maleylacetoacetate in the cytosol. Homogentisateoxygen 1 2 oxidoreductase  decyclizing (EC 1.13.11.5), encoded by WP_006401545.1.
- 4 Maleylacetoacetate → 4 Fumarylacetoacetate in the cytosol. Maleylacetoacetate isomerase (EC 5.2.1.2), encoded by WP_048803731.1.
- H2O + 4 Fumarylacetoacetate → Acetoacetate + Fumarate + H+ in the cytosol. Fumarylacetoacetase (EC 3.7.1.2), encoded by WP_105950963.1.
- 2-Hydroxyhepta-2-4-dienedioate ⇌ 2-Oxohept-3-ene-1,7-dioate in the cytosol. 2-hydroxyhepta-2,4-diene-1,7-dioate isomerase, encoded by WP_006403438.1 or WP_060181419.1 or WP_105769263.1.
- H2O + 2-Oxohept-3-ene-1,7-dioate → 2,4-Dihydroxyhept-2-enedioate in the cytosol. 2-oxo-hept-3-ene-1,7-dioate hydratase (EC 4.2.1.-), encoded by WP_006402377.1 or WP_206381739.1.